Cysteine and methionine metabolism in Lactiplantibacillus plantarum
Subsystem of Lactobacillus plantarum strain Nizo2776 (Tjmoutinho/Lactobacillus), a genome-scale metabolic model of Lactiplantibacillus plantarum. It holds 16 reactions and 17 genes.
The model file names no subsystems; reactions are grouped by the subsystem or pathway that their identifiers have in BiGG, VMH, KEGG or MetaCyc, so a group may be only a fragment of its pathway.

1. acetyl-CoA:L-serine O-acetyltransferase (rxn00423_c), EC 2.3.1.30
   Acetyl-CoA + L-Serine → CoA + O-Acetyl-L-serine  (cytosol)
   Genes: 1590_._210_._peg_._2228

2. Methylthioadenosine methylthioribohydrolase (rxn01021_c), EC 3.2.2.16, 3.2.2.9
   H2O + 5-Methylthioadenosine ⇌ Adenine + 5-Methylthio-D-ribose  (cytosol)
   Genes: 1590_._210_._peg_._2853 and 1590_._210_._peg_._2853

3. S-Adenosyl-L-homocysteine homocysteinylribohydrolase (rxn00143_c), EC 3.2.2.9
   H2O + S-Adenosyl-homocysteine ⇌ Adenine + S-Ribosylhomocysteine  (cytosol)
   Genes: 1590_._210_._peg_._2853 and 1590_._210_._peg_._2853

4. L-Cysteine hydrogen-sulfide-lyase (deaminating; pyruvate-forming) (rxn00566_c), EC 4.1.99.1, 4.4.1.1, 4.4.1.28
   H2O + L-Cysteine → NH3 + Pyruvate + H+ + H2S  (cytosol)
   Genes: 1590_._210_._peg_._2227

5. O4-succinyl-L-homoserine:hydrogen sulfide S-(3-amino-3-carboxypropyl)transferase (rxn05957_c), EC 2.5.1.-, 2.5.1.48
   H2S + O-Succinyl-L-homoserine → Succinate + Homocysteine  (cytosol)
   Genes: 1590_._210_._peg_._2974

6. S-Adenosyl-L-methionine:L-homocysteine S-methyltransferase (rxn00452_c), EC 2.1.1.10
   S-Adenosyl-L-methionine + Homocysteine → S-Adenosyl-homocysteine + L-Methionine + H+  (cytosol)
   Genes: 1590_._210_._peg_._2716

7. 5-Methyltetrahydropteroyltri-L-glutamate:L-homocysteine S-methyltransferase (rxn03052_c), EC 2.1.1.14
   Homocysteine + 5-Methyltetrahydropteroyltri-L-glutamate ⇌ L-Methionine + Tetrahydropteroyltri-L-glutamate  (cytosol)
   Genes: 1590_._210_._peg_._2117 or 1590_._210_._peg_._2297

8. ATP:L-methionine S-adenosyltransferase (rxn00126_c), EC 2.5.1.6
   H2O + ATP + L-Methionine → Phosphate + PPi + S-Adenosyl-L-methionine + H+  (cytosol)
   Genes: 1590_._210_._peg_._2712

9. 2-keto-4-methylthiobutyrate transamination (rxn05108_c), EC 2.6.1.5, 2.6.1.57
   L-Glutamate + 4-methylthio 2-oxobutyrate ⇌ 2-Oxoglutarate + L-Methionine  (cytosol)
   Genes: 1590_._210_._peg_._2684

10. O-acetyl-L-homoserine:hydrogen sulfide S-(3-amino-3-carboxypropyl)transferase (rxn00952_c), EC 2.5.1.49, 4.2.99.10
   H2S + O-Acetyl-L-homoserine → Acetate + Homocysteine  (cytosol)
   Genes: 1590_._210_._peg_._2974

11. O-Acetyl-L-homoserine succinate-lyase (adding cysteine) (rxn02302_c), EC 2.5.1.48
   L-Cysteine + O-Acetyl-L-homoserine ⇌ Acetate + H+ + Cystathionine  (cytosol)
   Genes: 1590_._210_._peg_._827

12. Acetyl-CoA:L-homoserine O-acetyltransferase (rxn01303_c), EC 2.3.1.31
   Acetyl-CoA + L-Homoserine → CoA + O-Acetyl-L-homoserine  (cytosol)
   Genes: 1590_._210_._peg_._1442

13. O-acetyl-L-homoserine acetate-lyase (L-homocysteine forming) (rxn06078_c)
   H2S2O3 + O-Acetyl-L-homoserine + trdrd → Acetate + H+ + Sulfite + Homocysteine + trdox  (cytosol)
   Genes: 1590_._210_._peg_._2974

14. 3-Mercaptolactate:NAD+ oxidoreductase (rxn02228_c), EC 1.1.1.27
   NAD + 3-Mercaptolactate ⇌ NADH + H+ + Mercaptopyruvate  (cytosol)
   Genes: 1590_._210_._peg_._1020 or 1590_._210_._peg_._1170 or 1590_._210_._peg_._1450 or 1590_._210_._peg_._1601 or 1590_._210_._peg_._3144

15. Succinyl-CoA:L-homoserine O-succinyltransferase (rxn01304_c), EC 2.3.1.46
   Succinyl-CoA + L-Homoserine → CoA + O-Succinyl-L-homoserine  (cytosol)
   Genes: 1590_._210_._peg_._2975

16. O-Succinyl-L-homoserine succinate-lyase (deaminating; 2-oxobutanoate-forming) (rxn00740_c), EC 2.5.1.48, 4.3.1.-
   H2O + O-Succinyl-L-homoserine → NH3 + Succinate + H+ + 2-Oxobutyrate  (cytosol)
   Genes: 1590_._210_._peg_._827

Genes: 1590_._210_._peg_._2228, 1590_._210_._peg_._2853, 1590_._210_._peg_._2716, 1590_._210_._peg_._2974, 1590_._210_._peg_._2117, 1590_._210_._peg_._2297, 1590_._210_._peg_._2227, 1590_._210_._peg_._2712, 1590_._210_._peg_._827, 1590_._210_._peg_._1442, 1590_._210_._peg_._1020, 1590_._210_._peg_._1170, 1590_._210_._peg_._1450, 1590_._210_._peg_._1601, 1590_._210_._peg_._3144, 1590_._210_._peg_._2684, 1590_._210_._peg_._2975